Lactobacillus plantarum strain JBE490 (Tjmoutinho/Lactobacillus), a genome-scale metabolic model of Lactiplantibacillus plantarum: subsystems with one or two reactions
The model file names no subsystems; reactions are grouped by the subsystem or pathway that their identifiers have in BiGG, VMH, KEGG or MetaCyc, so a group may be only a fragment of its pathway.

1. Isochorismate pyruvate-hydrolase, EC 3.3.2.1
   H2O + Isochorismate => Pyruvate + 2,3-Dihydroxy-2,3-dihydrobenzoate  (cytosol)
   Genes: 1590_._466_._peg_._1488
Subsystem: Biosynthesis of siderophore group nonribosomal peptides

1. trans-2-Methyl-5-isopropylhexa-2,5-dienal dehydrogenase, EC 1.2.1.-
   H2O + NAD + trans-2-Methyl-5-isopropylhexa-2,5-dienal <=> NADH + 2 H+ + trans-2-Methyl-5-isopropylhexa-2,5-dienoic acid  (cytosol)
   Genes: 1590_._466_._peg_._2300
2. cis-2-Methyl-5-isopropylhexa-2,5-dienal dehydrogenase, EC 1.2.1.-
   H2O + NAD + cis-2-Methyl-5-isopropylhexa-2,5-dienal <=> NADH + 2 H+ + cis-2-Methyl-5-isopropylhexa-2,5-dienoic acid  (cytosol)
   Genes: 1590_._466_._peg_._2300
Subsystem: Limonene and pinene degradation

1. S-ribosylhomocysteine lyase, EC 4.4.1.21
   S-Ribosylhomocysteine => Homocysteine + 4-5-dihydroxy-2-3-pentanedione  (cytosol)
   Genes: 1590_._466_._peg_._615
Subsystem: S-adenosyl-L-methionine cycle I

1. Guanosine aminohydrolase, EC 3.5.4.15
   H2O + H+ + Guanosine <=> NH3 + Xanthosine  (cytosol)
   Genes: 1590_._466_._peg_._2287
Subsystem: superpathway of purines degradation in plants

1. Spermidine:putrescine 4-aminobutyltransferase (propane-1,3-diamine-forming), EC 2.5.1.44, 2.5.1.45
   Putrescine + Spermidine <=> 1,3-Propanediamine + Homospermidine  (cytosol)
   Genes: 1590_._466_._peg_._2344
Subsystem: homospermidine biosynthesis

1. diphosphate phosphohydrolase, EC 3.6.1.1
   H2O + PPi => 2 Phosphate + H+  (cytosol)
   Genes: 1590_._466_._peg_._1644
Subsystem: (aminomethyl)phosphonate degradation

1. Putrescine:putrescine 4-aminobutyltransferase (ammonia-forming), EC 2.5.1.44
   2 Putrescine <=> NH3 + Homospermidine  (cytosol)
   Genes: 1590_._466_._peg_._2344
Subsystem: Tropane, piperidine and pyridine alkaloid biosynthesis

1. galactarate hydro-lyase (5-dehydro-4-deoxy-D-glucarate-forming), EC 4.2.1.42
   D-Mucic acid => H2O + 5-Dehydro-4-deoxy-D-glucarate  (cytosol)
   Genes: 1590_._466_._peg_._1006
2. rxn07493, EC 2.7.7.-, 2.7.7.69
   Phosphate + H+ + GDP-L-galactose <=> GDP + L-Galactose 1-phosphate  (cytosol)
   Genes: 1590_._466_._peg_._1673
Subsystem: Ascorbate and aldarate metabolism

1. 2-deoxy-D-gluconate 3-dehydrogenase, EC 1.1.1.125
   NAD + 2-Deoxy-D-gluconate <=> NADH + H+ + 3-Dehydro-2-deoxy-D-gluconate  (cytosol)
   Genes: 1590_._466_._peg_._3107
Subsystem: 2-deoxy-D-glucose 6-phosphate degradation

1. 1D-myo-Inositol 1-phosphate phosphohydrolase, EC 3.1.3.25
   H2O + Inositol 1-phosphate => Phosphate + L-Inositol  (cytosol)
   Genes: 1590_._466_._peg_._1904
2. 1D-myo-Inositol 4-phosphate phosphohydrolase, EC 3.1.3.25
   H2O + Inositol 4-phosphate => Phosphate + L-Inositol  (cytosol)
   Genes: 1590_._466_._peg_._1904
Subsystem: Inositol phosphate metabolism

1. N-(D-1-carboxyethyl)-beta-alanine:NAD+ oxidoreductase (beta-alanine-forming), EC 1.5.1.26
   H2O + NAD + beta-Alanopine <=> NADH + Pyruvate + H+ + beta-Alanine  (cytosol)
   Genes: 1590_._466_._peg_._1669
Subsystem: pyruvate fermentation to opines

1. L-Citrulline N5-carbamoyldihydrolase, EC 3.5.1.20
   H2O + 2 H+ + Citrulline <=> CO2 + NH3 + Ornithine  (cytosol)
   Genes: 1590_._466_._peg_._2301 or 1590_._466_._peg_._2983 or 1590_._466_._peg_._3143 or 1590_._466_._peg_._74
Subsystem: L-proline biosynthesis II (from arginine)

1. UDP-N-acetyl-D-mannosamine:N-acetyl-beta-D-glucosaminyldiphosphoundecaprenol beta-1,4-N-acetylmannosaminyltransferase, EC 2.4.1.187
   UDP-N-acetyl-D-mannosamine + Undecaprenyl diphospho N-acetyl-glucosamine <=> UDP + N-Acetyl-beta-D-mannosaminyl-1,4-N-acetyl-D- glucosaminyldiphosphoundecaprenol  (cytosol)
   Genes: 1590_._466_._peg_._480
Subsystem: poly(ribitol phosphate) wall teichoic acid biosynthesis I (B. subtilis)

1. sucrose:sucrose 1'-beta-D-fructosyltransferase, EC 2.4.1.99
   2 Sucrose <=> D-Glucose + 1F-beta-D-Fructosylsucrose  (cytosol)
   Genes: 1590_._466_._peg_._2463 or 1590_._466_._peg_._481
Subsystem: fructan biosynthesis

1. glycerol transport in/out via diffusion reversible
   Glycerol [cytosol] <=> Glycerol [extracellular]
   Genes: 1590_._466_._peg_._112 or 1590_._466_._peg_._165 or 1590_._466_._peg_._3050 or 1590_._466_._peg_._350 or 1590_._466_._peg_._991
Subsystem: glycerol degradation I

1. ATP:3'-dephospho-CoA 5-triphosphoribosyltransferase, EC 2.4.2.52, 2.7.8.25
   ATP + Dephospho-CoA <=> Adenine + 2'-(5''-triphosphoribosyl)-3'-dephospho-CoA  (cytosol)
   Genes: 1590_._466_._peg_._2108
Subsystem: citrate lyase activation

1. rxn03762, EC 2.5.1.66
   L-Arginine + Glyceraldehyde3-phosphate <=> Phosphate + H+ + L-N2-(2-Carboxyethyl)arginine  (cytosol)
   Genes: 1590_._466_._peg_._2097 or 1590_._466_._peg_._424
Subsystem: Clavulanic acid biosynthesis

1. acetyl-CoA:acetoacetyl-CoA C-acetyltransferase (thioester-hydrolysing, carboxymethyl-forming), EC 2.3.3.10, 4.1.3.5
   H2O + Acetyl-CoA + Acetoacetyl-CoA => CoA + H+ + HMG-CoA  (cytosol)
   Genes: 1590_._466_._peg_._1834
Subsystem: Synthesis and degradation of ketone bodies

1. Glutathione: 15-HPETE oxidoreductase, EC 1.11.1.9
   2 GSH + 15(S)-HPETE <=> H2O + Oxidized glutathione + 15(S)-HETE  (cytosol)
   Genes: 1590_._466_._peg_._210
2. Glutathione: 5-HPETE oxidoreductase, EC 1.11.1.9
   2 GSH + 5(S)-HPETE <=> H2O + Oxidized glutathione + 5-HETE  (cytosol)
   Genes: 1590_._466_._peg_._210
Subsystem: Arachidonic acid metabolism

1. rxn07261, EC 2.7.8.1
   CMP + 2 H+ + Plasmenylethanolamine <=> CDPethanolamine + 1-Alkenyl-2-acylglycerol  (cytosol)
   Genes: 1590_._466_._peg_._1945
2. CDPethanolamine:1-alkyl-2-acylglycerol ethanolaminephosphotransferase, EC 2.7.8.1
   CDPethanolamine + 1-Alkyl-2-acylglycerol <=> CMP + 2 H+ + 1-Alkyl-2-acylglycerophosphoethanolamine  (cytosol)
   Genes: 1590_._466_._peg_._1945
Subsystem: Ether lipid metabolism

1. ATP:lipoate adenylyltransferase, EC 2.7.7.63
   ATP + Lipoate <=> PPi + Lipoyl-AMP  (cytosol)
   Genes: 1590_._466_._peg_._2351 or 1590_._466_._peg_._2427
Subsystem: Lipoic acid metabolism

1. UDP galactose:undecaprenyl-phosphate galactose phosphotransferase, EC 2.7.8.6
   UDP-galactose + Undecaprenylphosphate <=> UMP + alpha-D-Galactosyl-diphosphoundecaprenol  (cytosol)
   Genes: 1590_._466_._peg_._1017 or 1590_._466_._peg_._1054 or 1590_._466_._peg_._1869
Subsystem: succinoglycan biosynthesis

1. rxn03921, EC 1.2.1.-
   H2O + NAD + 1-Hydroxy-2-naphthaldehyde <=> NADH + 2 H+ + 1-Hydroxy-2-naphthoate  (cytosol)
   Genes: 1590_._466_._peg_._2300
2. 2-formylbenzoate:NAD+ oxidoreductase, EC 1.2.1.78
   H2O + NAD + o-Formylbenzoic acid <=> NADH + 2 H+ + Phthalate  (cytosol)
   Genes: 1590_._466_._peg_._2300
Subsystem: Polycyclic aromatic hydrocarbon degradation

1. trans-3-Chloro-2-propene-1-ol:NAD+ oxidoreductase, EC 1.1.1.1
   NAD + trans-3-Chloro-2-propene-1-ol <=> NADH + H+ + 3-Chloroallyl aldehyde  (cytosol)
   Genes: 1590_._466_._peg_._1494 or 1590_._466_._peg_._2556 or 1590_._466_._peg_._2713 or 1590_._466_._peg_._303 or 1590_._466_._peg_._3199
2. cis-3-Chloro-2-propene-1-ol:NAD+ oxidoreductase, EC 1.1.1.1
   NAD + cis-3-Chloro-2-propene-1-ol <=> NADH + H+ + cis-3-Chloroallyl aldehyde  (cytosol)
   Genes: 1590_._466_._peg_._1494 or 1590_._466_._peg_._2556 or 1590_._466_._peg_._2713 or 1590_._466_._peg_._303 or 1590_._466_._peg_._3199
Subsystem: Chloroalkane and chloroalkene degradation

1. S-Adenosyl-L-methionine:5,7,4'-trihydroxyflavone 4'-O-methyltransferase, EC 2.1.1.75
   S-Adenosyl-L-methionine + Apigenin <=> S-Adenosyl-homocysteine + H+ + Acacetin  (cytosol)
   Genes: 1590_._466_._peg_._1522 or 1590_._466_._peg_._2811
Subsystem: Flavone and flavonol biosynthesis

1. (R)-Acetoin racemase, EC 5.1.2.4
   ACTN <=> (S)-Acetoin  (cytosol)
   Genes: 1590_._466_._peg_._1456 or 1590_._466_._peg_._3147
Subsystem: Butanoate metabolism

1. Farnesyl diphosphate:Isopentenyl diphosphate farnesyl cistransferase, EC 2.5.1.-
   Isopentenyldiphosphate + Farnesyldiphosphate => PPi + H+ + trans,trans,cis-Geranylgeranyl diphosphate  (cytosol)
   Genes: 1590_._466_._peg_._1819
Subsystem: rubber biosynthesis

1. nitrite:NADP+ oxidoreductase, EC 1.7.1.2, 1.7.1.3
   H2O + NADP + Nitrite <=> NADPH + H+ + Nitrate  (cytosol)
   Genes: 1590_._466_._peg_._2907
Subsystem: Nitrogen metabolism

1. dimethylallyl-diphosphate:leachianone-G 2''-dimethylallyltransferase, EC 2.5.1.71
   DMAPP + Leachianone G <=> PPi + H+ + Sophoraflavanone G  (cytosol)
   Genes: 1590_._466_._peg_._1416
Subsystem: sophoraflavanone G biosynthesis

1. galactitol-1-phosphate:NAD+ oxidoreductase, EC 1.1.1.251
   NAD + Galactitol 1-phosphate <=> NADH + L-Tagatose 6-phosphate  (cytosol)
   Genes: 1590_._466_._peg_._3153
Subsystem: galactitol degradation

1. Phosphoenolpyruvate:glycerone phosphotransferase, EC 2.7.1.121
   Phosphoenolpyruvate + Glycerone <=> Pyruvate + Glycerone-phosphate  (cytosol)
   Genes: 1590_._466_._peg_._164 or 1590_._466_._peg_._164 or 1590_._466_._peg_._163 or (1590_._466_._peg_._161 or 1590_._466_._peg_._162)
Subsystem: glycerol degradation V

1. primary_alcohol:NAD+ oxidoreductase, EC 1.1.1.1, 1.1.1.71
   NAD + 1-Alcohol <=> NADH + H+ + RCHO  (cytosol)
   Genes: 1590_._466_._peg_._1494 or 1590_._466_._peg_._2556 or 1590_._466_._peg_._2713 or 1590_._466_._peg_._303 or 1590_._466_._peg_._3199
2. Acetyl-CoA:acetyl-CoA C-acetyltransferase, EC 2.3.1.9
   2 Acetyl-CoA => CoA + Acetoacetyl-CoA  (cytosol)
Subsystem: Fatty Acid Degradation

1. rxn11040, EC 1.1.1.343, 1.1.1.44
   NAD + 6-Phospho-D-gluconate <=> NADH + CO2 + D-Ribulose5-phosphate  (cytosol)
   Genes: 1590_._466_._peg_._1071 or 1590_._466_._peg_._1384
Subsystem: heterolactic fermentation

1. F(1)-ATPase, EC 3.6.3.14, 7.1.2.2
   ADP [cytosol] + Phosphate [cytosol] + 4 H+ [extracellular] <=> H2O [cytosol] + ATP [cytosol] + 3 H+ [cytosol]
   Genes: 1590_._466_._peg_._2098 and 1590_._466_._peg_._2099 and 1590_._466_._peg_._2100 and 1590_._466_._peg_._2101
Subsystem: ATP biosynthesis

1. alanine racemase, EC 5.1.1.1
   L-Alanine <=> D-Alanine  (cytosol)
   Genes: 1590_._466_._peg_._436 or 1590_._466_._peg_._1368
2. D-AlanineD-Alanine ligase (ADP-forming), EC 6.3.2.4
   ATP + 2 D-Alanine => ADP + Phosphate + H+ + Ala-Ala  (cytosol)
Subsystem: D-Alanine metabolism

1. (S)-malate hydro-lyase (fumarate-forming), EC 4.2.1.2
   L-Malate <=> H2O + Fumarate  (cytosol)
   Genes: 1590_._466_._peg_._937
Subsystem: Citrate cycle (TCA cycle)

1. CTP:3-deoxy-D-manno-octulosonate cytidylyltransferase, EC 2.7.7.38
   CTP + KDO => PPi + H+ + CMP-KDO  (cytosol)
   Genes: 1590_._466_._peg_._1818
Subsystem: Lipopolysaccharide biosynthesis

1. D-lactate dehydrogenase, EC 1.1.-.-, 1.1.2.4, 1.1.5.-
   D-Lactate + Ubiquinone-8 => Pyruvate + Ubiquinol-8  (cytosol)
   Genes: 1590_._466_._peg_._1825 or 1590_._466_._peg_._711
Subsystem: superpathway of methylglyoxal degradation

1. dihydronicotinamide adenine dinucleotide-coenzyme Q reductase, EC 1.6.5.2, 1.6.5.3, 1.6.5.9
   NADH + H+ + Ubiquinone-8 => NAD + Ubiquinol-8  (cytosol)
   Genes: 1590_._466_._peg_._289
Subsystem: aerobic respiration I (cytochrome c)

1. 2'-hydroxybiphenyl-2-sulfinate sulfohydrolase, EC 3.13.1.3
   H2O + 2'-Hydroxybiphenyl-2-sulfinate <=> Sulfite + 2-Biphenylol  (cytosol)
   Genes: 1590_._466_._peg_._168 or 1590_._466_._peg_._184 or 1590_._466_._peg_._187
Subsystem: dibenzothiophene desulfurization

1. 3-Ketolactose galactohydrolase, EC 3.2.1.23
   H2O + 3-Ketolactose <=> beta-D-Glucose + 3-Keto-beta-D-galactose  (cytosol)
   Genes: 1590_._466_._peg_._3079
Subsystem: lactose degradation II

1. violaxanthin-neoxanthin isomerase (epoxide-opening), EC 5.3.99.9
   Violaxanthin <=> Neoxanthin  (cytosol)
   Genes: 1590_._466_._peg_._2807 or 1590_._466_._peg_._505
2. violaxanthin-neoxanthin isomerase (epoxide-opening), EC 5.3.99.9
   9'-cis-Neoxanthin <=> 9-cis-Violaxanthin  (cytosol)
   Genes: 1590_._466_._peg_._2807 or 1590_._466_._peg_._505
Subsystem: Carotenoid biosynthesis

1. (Z)-phenylacetaldehyde-oxime hydro-lyase, EC 4.99.1.7
   (Z)-Phenylacetaldehyde oxime <=> H2O + Benzyl cyanide  (cytosol)
   Genes: 1590_._466_._peg_._436
Subsystem: Cyanoamino acid metabolism

1. geranylgeranyl-diphosphate:isopentenyl-diphosphate transtransferase, EC 2.5.1.81
   Isopentenyldiphosphate + Geranylgeranyl diphosphate => PPi + H+ + pendp  (cytosol)
   Genes: (1590_._466_._peg_._894 or 1590_._466_._peg_._953) or 1590_._466_._peg_._896
Subsystem: ophiobolin F biosynthesis

1. Trichloroethanol:NAD+ oxidoreductase, EC 1.1.1.1
   NADH + H+ + Chloral hydrate <=> H2O + NAD + Trichloroethanol  (cytosol)
   Genes: 1590_._466_._peg_._1494 or 1590_._466_._peg_._2556 or 1590_._466_._peg_._2713 or 1590_._466_._peg_._303 or 1590_._466_._peg_._3199
Subsystem: Metabolism of xenobiotics by cytochrome P450

1. CMP-N-acetylneuraminate:alpha-N-acetylneuraminyl-2,3-beta-D-galactoside alpha-2,8-N-acetylneuraminyltransferase, EC 2.4.99.8
   CMP-N-acetylneuraminate + GM3 <=> CMP + H+ + GD3  (cytosol)
   Genes: 1590_._466_._peg_._1438
2. D-Galactosyl-N-acetyl-D-galactosaminyl-(N-acetylneuraminyl)-D- galactosyl-D-glucosylceramide galactohydrolase, EC 3.2.1.23
   H2O + GM1 <=> Galactose + GM2  (cytosol)
   Genes: 1590_._466_._peg_._3079
Subsystem: Glycosphingolipid biosynthesis - ganglio series

1. 4-Carboxymuconolactone carboxy-lyase, EC 4.1.1.44
   H+ + 4-Carboxymuconolactone => CO2 + 3-oxoadipate-enol-lactone  (cytosol)
   Genes: 1590_._466_._peg_._2537 or 1590_._466_._peg_._2788
2. 4-hydroxybenzoate,NADPH:oxygen oxidoreductase (1-hydroxylating, decarboxylating), EC 1.14.13.64
   H2O + NADP + CO2 + Quinol => NADPH + O2 + 2 H+ + 4-Hydroxybenzoate  (cytosol)
Subsystem: Benzoate degradation

1. S-methylmethionine homocysteine transmethylase, EC 2.1.1.10
   Homocysteine + S-Methyl-L-methionine <=> 2 L-Methionine + H+  (cytosol)
   Genes: 1590_._466_._peg_._1110
Subsystem: L-methionine salvage from L-homocysteine

1. 2-Isopentenyl-diphosphate:ATP delta2-isopentenyltransferase, EC 2.5.1.-, 2.5.1.112
   ATP + DMAPP <=> PPi + H+ + Isopentenyl-ATP  (cytosol)
   Genes: 1590_._466_._peg_._2930
2. 2-Isopentenyl-diphosphate:ADP delta2-isopentenyltransferase, EC 2.5.1.-, 2.5.1.112
   ADP + DMAPP <=> PPi + H+ + Isopentenyl-ADP  (cytosol)
   Genes: 1590_._466_._peg_._2930
Subsystem: Zeatin biosynthesis

1. rxn04658, EC 1.2.1.-
   NADPH + H+ + N2-Acetyl-L-aminoadipyl-delta-phosphate => NADP + Phosphate + N2-Acetyl-L-aminoadipate semialdehyde  (cytosol)
   Genes: 1590_._466_._peg_._2300
Subsystem: L-lysine biosynthesis V

1. (2E,6E)-farnesyl-diphosphate lyase [(3E,6E)-alpha-farnesene-forming], EC 4.2.3.46
   Farnesyldiphosphate <=> PPi + H+ + alpha-Farnesene  (cytosol)
   Genes: 1590_._466_._peg_._1805
Subsystem: Sesquiterpenoid and triterpenoid biosynthesis

1. 5-fluorouridine monophosphate:diphosphate phospho-alpha-D-ribosyl-transferase, EC 2.4.2.10
   PRPP + 5-FU <=> PPi + 5-Fluorouridine monophosphate  (cytosol)
   Genes: 1590_._466_._peg_._2418
2. 5'-deoxy-5-fluorocytidine aminohydrolase, EC 3.5.4.5
   H2O + H+ + 5'-Deoxy-5-fluorocytidine <=> NH3 + Doxifluridine  (cytosol)
   Genes: 1590_._466_._peg_._1435
Subsystem: Drug metabolism - other enzymes

1. AMID5, EC 3.5.1.4
   H2O + Acrylamide => NH3 + Acrylate  (cytosol)
   Genes: 1590_._466_._peg_._376
Subsystem: Styrene degradation

1. methyloxaloacetate carboxy-lyase (2-oxobutanoate-forming), EC 4.1.1.3
   CO2 + 2-Oxobutyrate <=> H+ + Methyloxaloacetate  (cytosol)
   Genes: 1590_._466_._peg_._1555
Subsystem: C5-Branched dibasic acid metabolism

1. 4-Hydroxyphenylpyruvate:oxygen oxidoreductase (decarboxylating), EC 1.2.3.13
   O2 + 2 p-hydroxyphenylpyruvate <=> 2 CO2 + 2 4-Hydroxyphenylacetate  (cytosol)
   Genes: 1590_._466_._peg_._2340 or 1590_._466_._peg_._3178 or 1590_._466_._peg_._3180 or 1590_._466_._peg_._691 or 1590_._466_._peg_._693
2. 3,4-Dihydroxyphenylethyleneglycol:NAD+ oxidoreductase, EC 1.1.1.1
   NAD + 3,4-Dihydroxyphenylethyleneglycol <=> NADH + H+ + 3,4-Dihydroxymandelaldehyde  (cytosol)
   Genes: 1590_._466_._peg_._1494 or 1590_._466_._peg_._2556 or 1590_._466_._peg_._2713 or 1590_._466_._peg_._303 or 1590_._466_._peg_._3199
Subsystem: Tyrosine metabolism

1. ATP:Sedoheptulose 7-phosphate 1-phosphotransferase, EC 2.7.1.11
   ATP + Sedoheptulose7-phosphate <=> ADP + H+ + Sedoheptulose 1,7-bisphosphate  (cytosol)
   Genes: 1590_._466_._peg_._1696 or (1590_._466_._peg_._1138 or 1590_._466_._peg_._853)
Subsystem: sedoheptulose bisphosphate bypass

1. D-glucose-6-phosphate:NADP+ 1-oxidoreductase, EC 1.1.1.363, 1.1.1.49
   NADP + D-glucose-6-phosphate <=> NADPH + H+ + 6-phospho-D-glucono-1-5-lactone  (cytosol)
   Genes: 1590_._466_._peg_._2384
Subsystem: pentose phosphate pathway (oxidative branch) I

1. D-Arabinonate hydro-lyase, EC 4.2.1.5
   D-Arabinonate <=> H2O + 2-Dehydro-3-deoxy-D-xylonate  (cytosol)
   Genes: 1590_._466_._peg_._140
Subsystem: superpathway of pentose and pentitol degradation

1. 4-methyl-2-oxopentanoate:NAD+ oxidoreductase (CoA-mehtylpropanoylating), EC 1.2.1.25
   NAD + CoA + 4MOP => NADH + CO2 + Isovaleryl-CoA  (cytosol)
Subsystem: L-leucine degradation I

1. Squalene synthase, EC 2.5.1.21
   NADP + 2 PPi + H+ + Supraene => NADPH + 2 Farnesyldiphosphate  (cytosol)
Subsystem: superpathway of ergosterol biosynthesis I

1. UDP-N-acetyl-D-glucosamine:undecaprenyl-phosphate N-acetyl-D-glucosamine phosphotransferase, EC 2.7.8.33
   UDP-N-acetylglucosamine + Undecaprenylphosphate => UMP + Undecaprenyl diphospho N-acetyl-glucosamine  (cytosol)
Subsystem: enterobacterial common antigen biosynthesis

1. (S)-3-methyl-2-oxopentanoate:NAD+ 2-oxidoreductase (CoA-methylbutanoylating), EC 1.2.1.-, 1.2.1.25
   NAD + CoA + 3MOP => NADH + CO2 + 2-Methylbutyryl-CoA  (cytosol)
Subsystem: L-isoleucine degradation I